Water-water cycle in an organism or community that the file does not name (part 66 of 206)
Subsystem of Model Exported from COBRA Toolbox (emilpaulitz/PCM), a genome-scale metabolic model of an organism or community that the file does not name. It holds 4779 reactions and 70 genes.

1529. photosystem II (PSII_h_EXP_2314), EC 1.10.3.9
   2 H2O, water [chloroplast] + 4 H+, proton [chloroplast] + 4 Photon [chloroplast] + 2 Plastoquinone-9 [chloroplast] + 0.00847227 prot_G00024 [chloroplast] + 0.00585607 prot_G00137 [chloroplast] + 0.00852701 prot_G00232 [chloroplast] + 0.0043989 prot_G00284 [chloroplast] + 0.00411388 prot_G00503 [chloroplast] + 0.00354605 prot_G00579 [chloroplast] + 0.00334461 prot_G00816 [chloroplast] + 0.00747528 prot_G01199 [chloroplast] + 0.0106338 prot_G01365 [chloroplast] + 0.0033811 prot_G01568 [chloroplast] + 0.0170967 prot_G01639 [chloroplast] + 0.0118793 prot_G01706 [chloroplast] + 0.014829 prot_G01779 [chloroplast] + 0.0144323 prot_P56761 [chloroplast] + 0.00342562 prot_P56779 [chloroplast] + 0.00150243 prot_P56781 [chloroplast] + 0.0025454 prot_P56782 [chloroplast] + 0.00239724 prot_P56790 [chloroplast] + 0.00163125 prot_P60129 [chloroplast] + 0.00139477 prot_P61839 [chloroplast] + 0.00161446 prot_P62095 [chloroplast] + 0.00152104 prot_P62100 [chloroplast] + 0.00138054 prot_P62109 [chloroplast] + 0.00172321 prot_P62113 [chloroplast] -> O2, oxygen [chloroplast] + 4 H+, proton [thylakoidLumen] + 2 Plastoquinol-9 [chloroplast]
   Genes: ATTanz_1_CG10190 and ATTanz_1_CG10430 and ATTanz_1_CG10930 and ATTanz_1_CG10940 and ATTanz_1_1G15490 and ATTanz_1_1G42390 and ATTanz_1_1G59910 and ATTanz_1_1G70640 and ATTanz_1_2G14190 and ATTanz_1_2G29960 and ATTanz_1_3G30260 and ATTanz_1_4G14150 and ATTanz_1_5G66040 and AtCg00070 and AtCg00080 and AtCg00220 and AtCg00270 and AtCg00300 and AtCg00550 and AtCg00560 and AtCg00570 and AtCg00580 and AtCg00690 and AtCg00700

1530. photosystem II (PSII_h_EXP_2315), EC 1.10.3.9
   2 H2O, water [chloroplast] + 4 H+, proton [chloroplast] + 4 Photon [chloroplast] + 2 Plastoquinone-9 [chloroplast] + 0.00847227 prot_G00024 [chloroplast] + 0.00585607 prot_G00137 [chloroplast] + 0.00852701 prot_G00232 [chloroplast] + 0.0043989 prot_G00284 [chloroplast] + 0.00411388 prot_G00503 [chloroplast] + 0.00354605 prot_G00579 [chloroplast] + 0.00334461 prot_G00816 [chloroplast] + 0.00747528 prot_G01199 [chloroplast] + 0.0106338 prot_G01365 [chloroplast] + 0.0033811 prot_G01568 [chloroplast] + 0.0118793 prot_G01575 [chloroplast] + 0.0266649 prot_G01619 [chloroplast] + 0.0170967 prot_G01639 [chloroplast] + 0.0144323 prot_P56761 [chloroplast] + 0.00342562 prot_P56779 [chloroplast] + 0.00150243 prot_P56781 [chloroplast] + 0.0025454 prot_P56782 [chloroplast] + 0.00239724 prot_P56790 [chloroplast] + 0.00163125 prot_P60129 [chloroplast] + 0.00139477 prot_P61839 [chloroplast] + 0.00161446 prot_P62095 [chloroplast] + 0.00152104 prot_P62100 [chloroplast] + 0.00138054 prot_P62109 [chloroplast] + 0.00172321 prot_P62113 [chloroplast] -> O2, oxygen [chloroplast] + 4 H+, proton [thylakoidLumen] + 2 Plastoquinol-9 [chloroplast]
   Genes: ATTanz_1_CG10110 and ATTanz_1_CG10500 and ATTanz_1_CG10930 and ATTanz_1_CG10940 and ATTanz_1_1G15490 and ATTanz_1_1G42390 and ATTanz_1_1G59910 and ATTanz_1_1G70640 and ATTanz_1_2G14190 and ATTanz_1_2G29960 and ATTanz_1_3G30260 and ATTanz_1_4G14150 and ATTanz_1_5G66040 and AtCg00070 and AtCg00080 and AtCg00220 and AtCg00270 and AtCg00300 and AtCg00550 and AtCg00560 and AtCg00570 and AtCg00580 and AtCg00690 and AtCg00700

1531. photosystem II (PSII_h_EXP_2316), EC 1.10.3.9
   2 H2O, water [chloroplast] + 4 H+, proton [chloroplast] + 4 Photon [chloroplast] + 2 Plastoquinone-9 [chloroplast] + 0.00847227 prot_G00024 [chloroplast] + 0.00585607 prot_G00137 [chloroplast] + 0.00852701 prot_G00232 [chloroplast] + 0.0043989 prot_G00284 [chloroplast] + 0.00411388 prot_G00503 [chloroplast] + 0.00354605 prot_G00579 [chloroplast] + 0.00334461 prot_G00816 [chloroplast] + 0.00747528 prot_G01199 [chloroplast] + 0.0106338 prot_G01365 [chloroplast] + 0.0033811 prot_G01568 [chloroplast] + 0.0162694 prot_G01576 [chloroplast] + 0.0118793 prot_G01589 [chloroplast] + 0.0266649 prot_G01619 [chloroplast] + 0.0144323 prot_P56761 [chloroplast] + 0.00342562 prot_P56779 [chloroplast] + 0.00150243 prot_P56781 [chloroplast] + 0.0025454 prot_P56782 [chloroplast] + 0.00239724 prot_P56790 [chloroplast] + 0.00163125 prot_P60129 [chloroplast] + 0.00139477 prot_P61839 [chloroplast] + 0.00161446 prot_P62095 [chloroplast] + 0.00152104 prot_P62100 [chloroplast] + 0.00138054 prot_P62109 [chloroplast] + 0.00172321 prot_P62113 [chloroplast] -> O2, oxygen [chloroplast] + 4 H+, proton [thylakoidLumen] + 2 Plastoquinol-9 [chloroplast]
   Genes: ATTanz_1_CG10300 and ATTanz_1_CG10500 and ATTanz_1_CG10730 and ATTanz_1_CG10940 and ATTanz_1_1G15490 and ATTanz_1_1G42390 and ATTanz_1_1G59910 and ATTanz_1_1G70640 and ATTanz_1_2G14190 and ATTanz_1_2G29960 and ATTanz_1_3G30260 and ATTanz_1_4G14150 and ATTanz_1_5G66040 and AtCg00070 and AtCg00080 and AtCg00220 and AtCg00270 and AtCg00300 and AtCg00550 and AtCg00560 and AtCg00570 and AtCg00580 and AtCg00690 and AtCg00700

1532. photosystem II (PSII_h_EXP_2317), EC 1.10.3.9
   2 H2O, water [chloroplast] + 4 H+, proton [chloroplast] + 4 Photon [chloroplast] + 2 Plastoquinone-9 [chloroplast] + 0.00847227 prot_G00024 [chloroplast] + 0.00585607 prot_G00137 [chloroplast] + 0.00852701 prot_G00232 [chloroplast] + 0.0043989 prot_G00284 [chloroplast] + 0.00411388 prot_G00503 [chloroplast] + 0.00354605 prot_G00579 [chloroplast] + 0.00334461 prot_G00816 [chloroplast] + 0.00747528 prot_G01199 [chloroplast] + 0.0106338 prot_G01365 [chloroplast] + 0.0118793 prot_G01575 [chloroplast] + 0.0162694 prot_G01576 [chloroplast] + 0.0033811 prot_G01636 [chloroplast] + 0.0266649 prot_G01696 [chloroplast] + 0.0144323 prot_P56761 [chloroplast] + 0.00342562 prot_P56779 [chloroplast] + 0.00150243 prot_P56781 [chloroplast] + 0.0025454 prot_P56782 [chloroplast] + 0.00239724 prot_P56790 [chloroplast] + 0.00163125 prot_P60129 [chloroplast] + 0.00139477 prot_P61839 [chloroplast] + 0.00161446 prot_P62095 [chloroplast] + 0.00152104 prot_P62100 [chloroplast] + 0.00138054 prot_P62109 [chloroplast] + 0.00172321 prot_P62113 [chloroplast] -> O2, oxygen [chloroplast] + 4 H+, proton [thylakoidLumen] + 2 Plastoquinol-9 [chloroplast]
   Genes: ATTanz_1_CG10110 and ATTanz_1_CG10590 and ATTanz_1_CG10730 and ATTanz_1_CG11040 and ATTanz_1_1G15490 and ATTanz_1_1G42390 and ATTanz_1_1G59910 and ATTanz_1_1G70640 and ATTanz_1_2G14190 and ATTanz_1_2G29960 and ATTanz_1_3G30260 and ATTanz_1_4G14150 and ATTanz_1_5G66040 and AtCg00070 and AtCg00080 and AtCg00220 and AtCg00270 and AtCg00300 and AtCg00550 and AtCg00560 and AtCg00570 and AtCg00580 and AtCg00690 and AtCg00700

1533. photosystem II (PSII_h_EXP_2318), EC 1.10.3.9
   2 H2O, water [chloroplast] + 4 H+, proton [chloroplast] + 4 Photon [chloroplast] + 2 Plastoquinone-9 [chloroplast] + 0.00847227 prot_G00024 [chloroplast] + 0.00585607 prot_G00137 [chloroplast] + 0.00852701 prot_G00232 [chloroplast] + 0.0043989 prot_G00284 [chloroplast] + 0.00411388 prot_G00503 [chloroplast] + 0.00354605 prot_G00579 [chloroplast] + 0.00334461 prot_G00816 [chloroplast] + 0.00747528 prot_G01199 [chloroplast] + 0.0106338 prot_G01365 [chloroplast] + 0.0162694 prot_G01576 [chloroplast] + 0.0266649 prot_G01698 [chloroplast] + 0.0118793 prot_G01726 [chloroplast] + 0.0033811 prot_G01740 [chloroplast] + 0.0144323 prot_P56761 [chloroplast] + 0.00342562 prot_P56779 [chloroplast] + 0.00150243 prot_P56781 [chloroplast] + 0.0025454 prot_P56782 [chloroplast] + 0.00239724 prot_P56790 [chloroplast] + 0.00163125 prot_P60129 [chloroplast] + 0.00139477 prot_P61839 [chloroplast] + 0.00161446 prot_P62095 [chloroplast] + 0.00152104 prot_P62100 [chloroplast] + 0.00138054 prot_P62109 [chloroplast] + 0.00172321 prot_P62113 [chloroplast] -> O2, oxygen [chloroplast] + 4 H+, proton [thylakoidLumen] + 2 Plastoquinol-9 [chloroplast]
   Genes: ATTanz_1_CG10040 and ATTanz_1_CG10540 and ATTanz_1_CG10730 and ATTanz_1_CG11160 and ATTanz_1_1G15490 and ATTanz_1_1G42390 and ATTanz_1_1G59910 and ATTanz_1_1G70640 and ATTanz_1_2G14190 and ATTanz_1_2G29960 and ATTanz_1_3G30260 and ATTanz_1_4G14150 and ATTanz_1_5G66040 and AtCg00070 and AtCg00080 and AtCg00220 and AtCg00270 and AtCg00300 and AtCg00550 and AtCg00560 and AtCg00570 and AtCg00580 and AtCg00690 and AtCg00700

1534. photosystem II (PSII_h_EXP_2319), EC 1.10.3.9
   2 H2O, water [chloroplast] + 4 H+, proton [chloroplast] + 4 Photon [chloroplast] + 2 Plastoquinone-9 [chloroplast] + 0.00847227 prot_G00024 [chloroplast] + 0.00585607 prot_G00137 [chloroplast] + 0.00852701 prot_G00232 [chloroplast] + 0.0043989 prot_G00284 [chloroplast] + 0.00411388 prot_G00503 [chloroplast] + 0.00354605 prot_G00579 [chloroplast] + 0.00334461 prot_G00816 [chloroplast] + 0.00747528 prot_G01199 [chloroplast] + 0.0106338 prot_G01365 [chloroplast] + 0.0033811 prot_G01568 [chloroplast] + 0.0162694 prot_G01576 [chloroplast] + 0.0106965 prot_G01588 [chloroplast] + 0.014829 prot_G01779 [chloroplast] + 0.0144323 prot_P56761 [chloroplast] + 0.00342562 prot_P56779 [chloroplast] + 0.00150243 prot_P56781 [chloroplast] + 0.0025454 prot_P56782 [chloroplast] + 0.00239724 prot_P56790 [chloroplast] + 0.00163125 prot_P60129 [chloroplast] + 0.00139477 prot_P61839 [chloroplast] + 0.00161446 prot_P62095 [chloroplast] + 0.00152104 prot_P62100 [chloroplast] + 0.00138054 prot_P62109 [chloroplast] + 0.00172321 prot_P62113 [chloroplast] -> O2, oxygen [chloroplast] + 4 H+, proton [thylakoidLumen] + 2 Plastoquinol-9 [chloroplast]
   Genes: ATTanz_1_CG10360 and ATTanz_1_CG10430 and ATTanz_1_CG10730 and ATTanz_1_CG10940 and ATTanz_1_1G15490 and ATTanz_1_1G42390 and ATTanz_1_1G59910 and ATTanz_1_1G70640 and ATTanz_1_2G14190 and ATTanz_1_2G29960 and ATTanz_1_3G30260 and ATTanz_1_4G14150 and ATTanz_1_5G66040 and AtCg00070 and AtCg00080 and AtCg00220 and AtCg00270 and AtCg00300 and AtCg00550 and AtCg00560 and AtCg00570 and AtCg00580 and AtCg00690 and AtCg00700

1535. photosystem II (PSII_h_EXP_232), EC 1.10.3.9
   2 H2O, water [chloroplast] + 4 H+, proton [chloroplast] + 4 Photon [chloroplast] + 2 Plastoquinone-9 [chloroplast] + 0.00847227 prot_G00024 [chloroplast] + 0.00585607 prot_G00137 [chloroplast] + 0.00852701 prot_G00232 [chloroplast] + 0.0043989 prot_G00284 [chloroplast] + 0.00411388 prot_G00503 [chloroplast] + 0.00354605 prot_G00579 [chloroplast] + 0.00334461 prot_G00816 [chloroplast] + 0.00721216 prot_G01079 [chloroplast] + 0.0106338 prot_G01365 [chloroplast] + 0.0266649 prot_G01696 [chloroplast] + 0.0118793 prot_G01706 [chloroplast] + 0.0033811 prot_G01722 [chloroplast] + 0.0170967 prot_G01731 [chloroplast] + 0.0144323 prot_P56761 [chloroplast] + 0.00342562 prot_P56779 [chloroplast] + 0.00150243 prot_P56781 [chloroplast] + 0.0025454 prot_P56782 [chloroplast] + 0.00239724 prot_P56790 [chloroplast] + 0.00163125 prot_P60129 [chloroplast] + 0.00139477 prot_P61839 [chloroplast] + 0.00161446 prot_P62095 [chloroplast] + 0.00152104 prot_P62100 [chloroplast] + 0.00138054 prot_P62109 [chloroplast] + 0.00172321 prot_P62113 [chloroplast] -> O2, oxygen [chloroplast] + 4 H+, proton [thylakoidLumen] + 2 Plastoquinol-9 [chloroplast]
   Genes: ATTanz_1_CG10190 and ATTanz_1_CG10590 and ATTanz_1_CG11450 and ATTanz_1_CG11460 and ATTanz_1_1G15490 and ATTanz_1_1G42390 and ATTanz_1_1G59910 and ATTanz_1_1G70640 and ATTanz_1_2G14190 and ATTanz_1_2G29960 and ATTanz_1_3G30260 and ATTanz_1_4G28350 and ATTanz_1_5G66040 and AtCg00070 and AtCg00080 and AtCg00220 and AtCg00270 and AtCg00300 and AtCg00550 and AtCg00560 and AtCg00570 and AtCg00580 and AtCg00690 and AtCg00700

1536. photosystem II (PSII_h_EXP_2320), EC 1.10.3.9
   2 H2O, water [chloroplast] + 4 H+, proton [chloroplast] + 4 Photon [chloroplast] + 2 Plastoquinone-9 [chloroplast] + 0.00847227 prot_G00024 [chloroplast] + 0.00585607 prot_G00137 [chloroplast] + 0.00852701 prot_G00232 [chloroplast] + 0.0043989 prot_G00284 [chloroplast] + 0.00411388 prot_G00503 [chloroplast] + 0.00354605 prot_G00579 [chloroplast] + 0.00334461 prot_G00816 [chloroplast] + 0.00747528 prot_G01199 [chloroplast] + 0.0106338 prot_G01365 [chloroplast] + 0.0162694 prot_G01576 [chloroplast] + 0.0266649 prot_G01619 [chloroplast] + 0.0033811 prot_G01636 [chloroplast] + 0.0118793 prot_G01706 [chloroplast] + 0.0144323 prot_P56761 [chloroplast] + 0.00342562 prot_P56779 [chloroplast] + 0.00150243 prot_P56781 [chloroplast] + 0.0025454 prot_P56782 [chloroplast] + 0.00239724 prot_P56790 [chloroplast] + 0.00163125 prot_P60129 [chloroplast] + 0.00139477 prot_P61839 [chloroplast] + 0.00161446 prot_P62095 [chloroplast] + 0.00152104 prot_P62100 [chloroplast] + 0.00138054 prot_P62109 [chloroplast] + 0.00172321 prot_P62113 [chloroplast] -> O2, oxygen [chloroplast] + 4 H+, proton [thylakoidLumen] + 2 Plastoquinol-9 [chloroplast]
   Genes: ATTanz_1_CG10190 and ATTanz_1_CG10500 and ATTanz_1_CG10730 and ATTanz_1_CG11040 and ATTanz_1_1G15490 and ATTanz_1_1G42390 and ATTanz_1_1G59910 and ATTanz_1_1G70640 and ATTanz_1_2G14190 and ATTanz_1_2G29960 and ATTanz_1_3G30260 and ATTanz_1_4G14150 and ATTanz_1_5G66040 and AtCg00070 and AtCg00080 and AtCg00220 and AtCg00270 and AtCg00300 and AtCg00550 and AtCg00560 and AtCg00570 and AtCg00580 and AtCg00690 and AtCg00700

1537. photosystem II (PSII_h_EXP_2321), EC 1.10.3.9
   2 H2O, water [chloroplast] + 4 H+, proton [chloroplast] + 4 Photon [chloroplast] + 2 Plastoquinone-9 [chloroplast] + 0.00847227 prot_G00024 [chloroplast] + 0.00585607 prot_G00137 [chloroplast] + 0.00852701 prot_G00232 [chloroplast] + 0.0043989 prot_G00284 [chloroplast] + 0.00411388 prot_G00503 [chloroplast] + 0.00354605 prot_G00579 [chloroplast] + 0.00334461 prot_G00816 [chloroplast] + 0.00747528 prot_G01199 [chloroplast] + 0.0106338 prot_G01365 [chloroplast] + 0.0162694 prot_G01576 [chloroplast] + 0.0033811 prot_G01664 [chloroplast] + 0.0118793 prot_G01726 [chloroplast] + 0.014829 prot_G01779 [chloroplast] + 0.0144323 prot_P56761 [chloroplast] + 0.00342562 prot_P56779 [chloroplast] + 0.00150243 prot_P56781 [chloroplast] + 0.0025454 prot_P56782 [chloroplast] + 0.00239724 prot_P56790 [chloroplast] + 0.00163125 prot_P60129 [chloroplast] + 0.00139477 prot_P61839 [chloroplast] + 0.00161446 prot_P62095 [chloroplast] + 0.00152104 prot_P62100 [chloroplast] + 0.00138054 prot_P62109 [chloroplast] + 0.00172321 prot_P62113 [chloroplast] -> O2, oxygen [chloroplast] + 4 H+, proton [thylakoidLumen] + 2 Plastoquinol-9 [chloroplast]
   Genes: ATTanz_1_CG10040 and ATTanz_1_CG10430 and ATTanz_1_CG10730 and ATTanz_1_CG11260 and ATTanz_1_1G15490 and ATTanz_1_1G42390 and ATTanz_1_1G59910 and ATTanz_1_1G70640 and ATTanz_1_2G14190 and ATTanz_1_2G29960 and ATTanz_1_3G30260 and ATTanz_1_4G14150 and ATTanz_1_5G66040 and AtCg00070 and AtCg00080 and AtCg00220 and AtCg00270 and AtCg00300 and AtCg00550 and AtCg00560 and AtCg00570 and AtCg00580 and AtCg00690 and AtCg00700

1538. photosystem II (PSII_h_EXP_2322), EC 1.10.3.9
   2 H2O, water [chloroplast] + 4 H+, proton [chloroplast] + 4 Photon [chloroplast] + 2 Plastoquinone-9 [chloroplast] + 0.00847227 prot_G00024 [chloroplast] + 0.00585607 prot_G00137 [chloroplast] + 0.00852701 prot_G00232 [chloroplast] + 0.0043989 prot_G00284 [chloroplast] + 0.00411388 prot_G00503 [chloroplast] + 0.00354605 prot_G00579 [chloroplast] + 0.00334461 prot_G00816 [chloroplast] + 0.00747528 prot_G01199 [chloroplast] + 0.0106338 prot_G01365 [chloroplast] + 0.0033811 prot_G01568 [chloroplast] + 0.0162694 prot_G01576 [chloroplast] + 0.0266649 prot_G01696 [chloroplast] + 0.0118793 prot_G01706 [chloroplast] + 0.0144323 prot_P56761 [chloroplast] + 0.00342562 prot_P56779 [chloroplast] + 0.00150243 prot_P56781 [chloroplast] + 0.0025454 prot_P56782 [chloroplast] + 0.00239724 prot_P56790 [chloroplast] + 0.00163125 prot_P60129 [chloroplast] + 0.00139477 prot_P61839 [chloroplast] + 0.00161446 prot_P62095 [chloroplast] + 0.00152104 prot_P62100 [chloroplast] + 0.00138054 prot_P62109 [chloroplast] + 0.00172321 prot_P62113 [chloroplast] -> O2, oxygen [chloroplast] + 4 H+, proton [thylakoidLumen] + 2 Plastoquinol-9 [chloroplast]
   Genes: ATTanz_1_CG10190 and ATTanz_1_CG10590 and ATTanz_1_CG10730 and ATTanz_1_CG10940 and ATTanz_1_1G15490 and ATTanz_1_1G42390 and ATTanz_1_1G59910 and ATTanz_1_1G70640 and ATTanz_1_2G14190 and ATTanz_1_2G29960 and ATTanz_1_3G30260 and ATTanz_1_4G14150 and ATTanz_1_5G66040 and AtCg00070 and AtCg00080 and AtCg00220 and AtCg00270 and AtCg00300 and AtCg00550 and AtCg00560 and AtCg00570 and AtCg00580 and AtCg00690 and AtCg00700

1539. photosystem II (PSII_h_EXP_2323), EC 1.10.3.9
   2 H2O, water [chloroplast] + 4 H+, proton [chloroplast] + 4 Photon [chloroplast] + 2 Plastoquinone-9 [chloroplast] + 0.00847227 prot_G00024 [chloroplast] + 0.00585607 prot_G00137 [chloroplast] + 0.00852701 prot_G00232 [chloroplast] + 0.0043989 prot_G00284 [chloroplast] + 0.00411388 prot_G00503 [chloroplast] + 0.00354605 prot_G00579 [chloroplast] + 0.00334461 prot_G00816 [chloroplast] + 0.00747528 prot_G01199 [chloroplast] + 0.0106338 prot_G01365 [chloroplast] + 0.0033811 prot_G01568 [chloroplast] + 0.0170967 prot_G01639 [chloroplast] + 0.0266649 prot_G01698 [chloroplast] + 0.0118793 prot_G01726 [chloroplast] + 0.0144323 prot_P56761 [chloroplast] + 0.00342562 prot_P56779 [chloroplast] + 0.00150243 prot_P56781 [chloroplast] + 0.0025454 prot_P56782 [chloroplast] + 0.00239724 prot_P56790 [chloroplast] + 0.00163125 prot_P60129 [chloroplast] + 0.00139477 prot_P61839 [chloroplast] + 0.00161446 prot_P62095 [chloroplast] + 0.00152104 prot_P62100 [chloroplast] + 0.00138054 prot_P62109 [chloroplast] + 0.00172321 prot_P62113 [chloroplast] -> O2, oxygen [chloroplast] + 4 H+, proton [thylakoidLumen] + 2 Plastoquinol-9 [chloroplast]
   Genes: ATTanz_1_CG10040 and ATTanz_1_CG10540 and ATTanz_1_CG10930 and ATTanz_1_CG10940 and ATTanz_1_1G15490 and ATTanz_1_1G42390 and ATTanz_1_1G59910 and ATTanz_1_1G70640 and ATTanz_1_2G14190 and ATTanz_1_2G29960 and ATTanz_1_3G30260 and ATTanz_1_4G14150 and ATTanz_1_5G66040 and AtCg00070 and AtCg00080 and AtCg00220 and AtCg00270 and AtCg00300 and AtCg00550 and AtCg00560 and AtCg00570 and AtCg00580 and AtCg00690 and AtCg00700

1540. photosystem II (PSII_h_EXP_2324), EC 1.10.3.9
   2 H2O, water [chloroplast] + 4 H+, proton [chloroplast] + 4 Photon [chloroplast] + 2 Plastoquinone-9 [chloroplast] + 0.00847227 prot_G00024 [chloroplast] + 0.00585607 prot_G00137 [chloroplast] + 0.00852701 prot_G00232 [chloroplast] + 0.0043989 prot_G00284 [chloroplast] + 0.00411388 prot_G00503 [chloroplast] + 0.00354605 prot_G00579 [chloroplast] + 0.00334461 prot_G00816 [chloroplast] + 0.00747528 prot_G01199 [chloroplast] + 0.0106338 prot_G01365 [chloroplast] + 0.0033811 prot_G01568 [chloroplast] + 0.0170967 prot_G01601 [chloroplast] + 0.0118793 prot_G01726 [chloroplast] + 0.014829 prot_G01779 [chloroplast] + 0.0144323 prot_P56761 [chloroplast] + 0.00342562 prot_P56779 [chloroplast] + 0.00150243 prot_P56781 [chloroplast] + 0.0025454 prot_P56782 [chloroplast] + 0.00239724 prot_P56790 [chloroplast] + 0.00163125 prot_P60129 [chloroplast] + 0.00139477 prot_P61839 [chloroplast] + 0.00161446 prot_P62095 [chloroplast] + 0.00152104 prot_P62100 [chloroplast] + 0.00138054 prot_P62109 [chloroplast] + 0.00172321 prot_P62113 [chloroplast] -> O2, oxygen [chloroplast] + 4 H+, proton [thylakoidLumen] + 2 Plastoquinol-9 [chloroplast]
   Genes: ATTanz_1_CG10040 and ATTanz_1_CG10430 and ATTanz_1_CG10940 and ATTanz_1_CG11030 and ATTanz_1_1G15490 and ATTanz_1_1G42390 and ATTanz_1_1G59910 and ATTanz_1_1G70640 and ATTanz_1_2G14190 and ATTanz_1_2G29960 and ATTanz_1_3G30260 and ATTanz_1_4G14150 and ATTanz_1_5G66040 and AtCg00070 and AtCg00080 and AtCg00220 and AtCg00270 and AtCg00300 and AtCg00550 and AtCg00560 and AtCg00570 and AtCg00580 and AtCg00690 and AtCg00700

1541. photosystem II (PSII_h_EXP_2325), EC 1.10.3.9
   2 H2O, water [chloroplast] + 4 H+, proton [chloroplast] + 4 Photon [chloroplast] + 2 Plastoquinone-9 [chloroplast] + 0.00847227 prot_G00024 [chloroplast] + 0.00585607 prot_G00137 [chloroplast] + 0.00852701 prot_G00232 [chloroplast] + 0.0043989 prot_G00284 [chloroplast] + 0.00411388 prot_G00503 [chloroplast] + 0.00354605 prot_G00579 [chloroplast] + 0.00334461 prot_G00816 [chloroplast] + 0.00747528 prot_G01199 [chloroplast] + 0.0106338 prot_G01365 [chloroplast] + 0.0033811 prot_G01636 [chloroplast] + 0.0170967 prot_G01639 [chloroplast] + 0.0118793 prot_G01726 [chloroplast] + 0.014829 prot_G01779 [chloroplast] + 0.0144323 prot_P56761 [chloroplast] + 0.00342562 prot_P56779 [chloroplast] + 0.00150243 prot_P56781 [chloroplast] + 0.0025454 prot_P56782 [chloroplast] + 0.00239724 prot_P56790 [chloroplast] + 0.00163125 prot_P60129 [chloroplast] + 0.00139477 prot_P61839 [chloroplast] + 0.00161446 prot_P62095 [chloroplast] + 0.00152104 prot_P62100 [chloroplast] + 0.00138054 prot_P62109 [chloroplast] + 0.00172321 prot_P62113 [chloroplast] -> O2, oxygen [chloroplast] + 4 H+, proton [thylakoidLumen] + 2 Plastoquinol-9 [chloroplast]
   Genes: ATTanz_1_CG10040 and ATTanz_1_CG10430 and ATTanz_1_CG10930 and ATTanz_1_CG11040 and ATTanz_1_1G15490 and ATTanz_1_1G42390 and ATTanz_1_1G59910 and ATTanz_1_1G70640 and ATTanz_1_2G14190 and ATTanz_1_2G29960 and ATTanz_1_3G30260 and ATTanz_1_4G14150 and ATTanz_1_5G66040 and AtCg00070 and AtCg00080 and AtCg00220 and AtCg00270 and AtCg00300 and AtCg00550 and AtCg00560 and AtCg00570 and AtCg00580 and AtCg00690 and AtCg00700

1542. photosystem II (PSII_h_EXP_2326), EC 1.10.3.9
   2 H2O, water [chloroplast] + 4 H+, proton [chloroplast] + 4 Photon [chloroplast] + 2 Plastoquinone-9 [chloroplast] + 0.00847227 prot_G00024 [chloroplast] + 0.00585607 prot_G00137 [chloroplast] + 0.00852701 prot_G00232 [chloroplast] + 0.0043989 prot_G00284 [chloroplast] + 0.00411388 prot_G00503 [chloroplast] + 0.00354605 prot_G00579 [chloroplast] + 0.00334461 prot_G00816 [chloroplast] + 0.00747528 prot_G01199 [chloroplast] + 0.0106338 prot_G01365 [chloroplast] + 0.0118793 prot_G01575 [chloroplast] + 0.0162694 prot_G01576 [chloroplast] + 0.0033811 prot_G01740 [chloroplast] + 0.014829 prot_G01779 [chloroplast] + 0.0144323 prot_P56761 [chloroplast] + 0.00342562 prot_P56779 [chloroplast] + 0.00150243 prot_P56781 [chloroplast] + 0.0025454 prot_P56782 [chloroplast] + 0.00239724 prot_P56790 [chloroplast] + 0.00163125 prot_P60129 [chloroplast] + 0.00139477 prot_P61839 [chloroplast] + 0.00161446 prot_P62095 [chloroplast] + 0.00152104 prot_P62100 [chloroplast] + 0.00138054 prot_P62109 [chloroplast] + 0.00172321 prot_P62113 [chloroplast] -> O2, oxygen [chloroplast] + 4 H+, proton [thylakoidLumen] + 2 Plastoquinol-9 [chloroplast]
   Genes: ATTanz_1_CG10110 and ATTanz_1_CG10430 and ATTanz_1_CG10730 and ATTanz_1_CG11160 and ATTanz_1_1G15490 and ATTanz_1_1G42390 and ATTanz_1_1G59910 and ATTanz_1_1G70640 and ATTanz_1_2G14190 and ATTanz_1_2G29960 and ATTanz_1_3G30260 and ATTanz_1_4G14150 and ATTanz_1_5G66040 and AtCg00070 and AtCg00080 and AtCg00220 and AtCg00270 and AtCg00300 and AtCg00550 and AtCg00560 and AtCg00570 and AtCg00580 and AtCg00690 and AtCg00700

1543. photosystem II (PSII_h_EXP_2327), EC 1.10.3.9
   2 H2O, water [chloroplast] + 4 H+, proton [chloroplast] + 4 Photon [chloroplast] + 2 Plastoquinone-9 [chloroplast] + 0.00847227 prot_G00024 [chloroplast] + 0.00585607 prot_G00137 [chloroplast] + 0.00852701 prot_G00232 [chloroplast] + 0.0043989 prot_G00284 [chloroplast] + 0.00411388 prot_G00503 [chloroplast] + 0.00354605 prot_G00579 [chloroplast] + 0.00334461 prot_G00816 [chloroplast] + 0.00747528 prot_G01199 [chloroplast] + 0.0106338 prot_G01365 [chloroplast] + 0.0162694 prot_G01576 [chloroplast] + 0.0266649 prot_G01619 [chloroplast] + 0.0118793 prot_G01726 [chloroplast] + 0.0033811 prot_G01740 [chloroplast] + 0.0144323 prot_P56761 [chloroplast] + 0.00342562 prot_P56779 [chloroplast] + 0.00150243 prot_P56781 [chloroplast] + 0.0025454 prot_P56782 [chloroplast] + 0.00239724 prot_P56790 [chloroplast] + 0.00163125 prot_P60129 [chloroplast] + 0.00139477 prot_P61839 [chloroplast] + 0.00161446 prot_P62095 [chloroplast] + 0.00152104 prot_P62100 [chloroplast] + 0.00138054 prot_P62109 [chloroplast] + 0.00172321 prot_P62113 [chloroplast] -> O2, oxygen [chloroplast] + 4 H+, proton [thylakoidLumen] + 2 Plastoquinol-9 [chloroplast]
   Genes: ATTanz_1_CG10040 and ATTanz_1_CG10500 and ATTanz_1_CG10730 and ATTanz_1_CG11160 and ATTanz_1_1G15490 and ATTanz_1_1G42390 and ATTanz_1_1G59910 and ATTanz_1_1G70640 and ATTanz_1_2G14190 and ATTanz_1_2G29960 and ATTanz_1_3G30260 and ATTanz_1_4G14150 and ATTanz_1_5G66040 and AtCg00070 and AtCg00080 and AtCg00220 and AtCg00270 and AtCg00300 and AtCg00550 and AtCg00560 and AtCg00570 and AtCg00580 and AtCg00690 and AtCg00700

1544. photosystem II (PSII_h_EXP_2328), EC 1.10.3.9
   2 H2O, water [chloroplast] + 4 H+, proton [chloroplast] + 4 Photon [chloroplast] + 2 Plastoquinone-9 [chloroplast] + 0.00847227 prot_G00024 [chloroplast] + 0.00585607 prot_G00137 [chloroplast] + 0.00852701 prot_G00232 [chloroplast] + 0.0043989 prot_G00284 [chloroplast] + 0.00411388 prot_G00503 [chloroplast] + 0.00354605 prot_G00579 [chloroplast] + 0.00334461 prot_G00816 [chloroplast] + 0.00747528 prot_G01199 [chloroplast] + 0.0106338 prot_G01365 [chloroplast] + 0.0118793 prot_G01575 [chloroplast] + 0.0162694 prot_G01576 [chloroplast] + 0.0033811 prot_G01636 [chloroplast] + 0.0266649 prot_G01698 [chloroplast] + 0.0144323 prot_P56761 [chloroplast] + 0.00342562 prot_P56779 [chloroplast] + 0.00150243 prot_P56781 [chloroplast] + 0.0025454 prot_P56782 [chloroplast] + 0.00239724 prot_P56790 [chloroplast] + 0.00163125 prot_P60129 [chloroplast] + 0.00139477 prot_P61839 [chloroplast] + 0.00161446 prot_P62095 [chloroplast] + 0.00152104 prot_P62100 [chloroplast] + 0.00138054 prot_P62109 [chloroplast] + 0.00172321 prot_P62113 [chloroplast] -> O2, oxygen [chloroplast] + 4 H+, proton [thylakoidLumen] + 2 Plastoquinol-9 [chloroplast]
   Genes: ATTanz_1_CG10110 and ATTanz_1_CG10540 and ATTanz_1_CG10730 and ATTanz_1_CG11040 and ATTanz_1_1G15490 and ATTanz_1_1G42390 and ATTanz_1_1G59910 and ATTanz_1_1G70640 and ATTanz_1_2G14190 and ATTanz_1_2G29960 and ATTanz_1_3G30260 and ATTanz_1_4G14150 and ATTanz_1_5G66040 and AtCg00070 and AtCg00080 and AtCg00220 and AtCg00270 and AtCg00300 and AtCg00550 and AtCg00560 and AtCg00570 and AtCg00580 and AtCg00690 and AtCg00700

1545. photosystem II (PSII_h_EXP_2329), EC 1.10.3.9
   2 H2O, water [chloroplast] + 4 H+, proton [chloroplast] + 4 Photon [chloroplast] + 2 Plastoquinone-9 [chloroplast] + 0.00847227 prot_G00024 [chloroplast] + 0.00585607 prot_G00137 [chloroplast] + 0.00852701 prot_G00232 [chloroplast] + 0.0043989 prot_G00284 [chloroplast] + 0.00411388 prot_G00503 [chloroplast] + 0.00354605 prot_G00579 [chloroplast] + 0.00334461 prot_G00816 [chloroplast] + 0.00747528 prot_G01199 [chloroplast] + 0.0106338 prot_G01365 [chloroplast] + 0.0033811 prot_G01568 [chloroplast] + 0.0118793 prot_G01575 [chloroplast] + 0.0170967 prot_G01639 [chloroplast] + 0.014829 prot_G01779 [chloroplast] + 0.0144323 prot_P56761 [chloroplast] + 0.00342562 prot_P56779 [chloroplast] + 0.00150243 prot_P56781 [chloroplast] + 0.0025454 prot_P56782 [chloroplast] + 0.00239724 prot_P56790 [chloroplast] + 0.00163125 prot_P60129 [chloroplast] + 0.00139477 prot_P61839 [chloroplast] + 0.00161446 prot_P62095 [chloroplast] + 0.00152104 prot_P62100 [chloroplast] + 0.00138054 prot_P62109 [chloroplast] + 0.00172321 prot_P62113 [chloroplast] -> O2, oxygen [chloroplast] + 4 H+, proton [thylakoidLumen] + 2 Plastoquinol-9 [chloroplast]
   Genes: ATTanz_1_CG10110 and ATTanz_1_CG10430 and ATTanz_1_CG10930 and ATTanz_1_CG10940 and ATTanz_1_1G15490 and ATTanz_1_1G42390 and ATTanz_1_1G59910 and ATTanz_1_1G70640 and ATTanz_1_2G14190 and ATTanz_1_2G29960 and ATTanz_1_3G30260 and ATTanz_1_4G14150 and ATTanz_1_5G66040 and AtCg00070 and AtCg00080 and AtCg00220 and AtCg00270 and AtCg00300 and AtCg00550 and AtCg00560 and AtCg00570 and AtCg00580 and AtCg00690 and AtCg00700

1546. photosystem II (PSII_h_EXP_233), EC 1.10.3.9
   2 H2O, water [chloroplast] + 4 H+, proton [chloroplast] + 4 Photon [chloroplast] + 2 Plastoquinone-9 [chloroplast] + 0.00847227 prot_G00024 [chloroplast] + 0.00585607 prot_G00137 [chloroplast] + 0.00852701 prot_G00232 [chloroplast] + 0.0043989 prot_G00284 [chloroplast] + 0.00411388 prot_G00503 [chloroplast] + 0.00354605 prot_G00579 [chloroplast] + 0.00334461 prot_G00816 [chloroplast] + 0.00721216 prot_G01079 [chloroplast] + 0.0106338 prot_G01365 [chloroplast] + 0.0106965 prot_G01588 [chloroplast] + 0.0266649 prot_G01619 [chloroplast] + 0.0170967 prot_G01673 [chloroplast] + 0.0033811 prot_G01684 [chloroplast] + 0.0144323 prot_P56761 [chloroplast] + 0.00342562 prot_P56779 [chloroplast] + 0.00150243 prot_P56781 [chloroplast] + 0.0025454 prot_P56782 [chloroplast] + 0.00239724 prot_P56790 [chloroplast] + 0.00163125 prot_P60129 [chloroplast] + 0.00139477 prot_P61839 [chloroplast] + 0.00161446 prot_P62095 [chloroplast] + 0.00152104 prot_P62100 [chloroplast] + 0.00138054 prot_P62109 [chloroplast] + 0.00172321 prot_P62113 [chloroplast] -> O2, oxygen [chloroplast] + 4 H+, proton [thylakoidLumen] + 2 Plastoquinol-9 [chloroplast]
   Genes: ATTanz_1_CG10360 and ATTanz_1_CG10500 and ATTanz_1_CG11250 and ATTanz_1_CG11570 and ATTanz_1_1G15490 and ATTanz_1_1G42390 and ATTanz_1_1G59910 and ATTanz_1_1G70640 and ATTanz_1_2G14190 and ATTanz_1_2G29960 and ATTanz_1_3G30260 and ATTanz_1_4G28350 and ATTanz_1_5G66040 and AtCg00070 and AtCg00080 and AtCg00220 and AtCg00270 and AtCg00300 and AtCg00550 and AtCg00560 and AtCg00570 and AtCg00580 and AtCg00690 and AtCg00700

1547. photosystem II (PSII_h_EXP_2330), EC 1.10.3.9
   2 H2O, water [chloroplast] + 4 H+, proton [chloroplast] + 4 Photon [chloroplast] + 2 Plastoquinone-9 [chloroplast] + 0.00847227 prot_G00024 [chloroplast] + 0.00585607 prot_G00137 [chloroplast] + 0.00852701 prot_G00232 [chloroplast] + 0.0043989 prot_G00284 [chloroplast] + 0.00411388 prot_G00503 [chloroplast] + 0.00354605 prot_G00579 [chloroplast] + 0.00334461 prot_G00816 [chloroplast] + 0.00747528 prot_G01199 [chloroplast] + 0.0106338 prot_G01365 [chloroplast] + 0.0033811 prot_G01568 [chloroplast] + 0.0266649 prot_G01619 [chloroplast] + 0.0170967 prot_G01639 [chloroplast] + 0.0118793 prot_G01726 [chloroplast] + 0.0144323 prot_P56761 [chloroplast] + 0.00342562 prot_P56779 [chloroplast] + 0.00150243 prot_P56781 [chloroplast] + 0.0025454 prot_P56782 [chloroplast] + 0.00239724 prot_P56790 [chloroplast] + 0.00163125 prot_P60129 [chloroplast] + 0.00139477 prot_P61839 [chloroplast] + 0.00161446 prot_P62095 [chloroplast] + 0.00152104 prot_P62100 [chloroplast] + 0.00138054 prot_P62109 [chloroplast] + 0.00172321 prot_P62113 [chloroplast] -> O2, oxygen [chloroplast] + 4 H+, proton [thylakoidLumen] + 2 Plastoquinol-9 [chloroplast]
   Genes: ATTanz_1_CG10040 and ATTanz_1_CG10500 and ATTanz_1_CG10930 and ATTanz_1_CG10940 and ATTanz_1_1G15490 and ATTanz_1_1G42390 and ATTanz_1_1G59910 and ATTanz_1_1G70640 and ATTanz_1_2G14190 and ATTanz_1_2G29960 and ATTanz_1_3G30260 and ATTanz_1_4G14150 and ATTanz_1_5G66040 and AtCg00070 and AtCg00080 and AtCg00220 and AtCg00270 and AtCg00300 and AtCg00550 and AtCg00560 and AtCg00570 and AtCg00580 and AtCg00690 and AtCg00700

1548. photosystem II (PSII_h_EXP_2331), EC 1.10.3.9
   2 H2O, water [chloroplast] + 4 H+, proton [chloroplast] + 4 Photon [chloroplast] + 2 Plastoquinone-9 [chloroplast] + 0.00847227 prot_G00024 [chloroplast] + 0.00585607 prot_G00137 [chloroplast] + 0.00852701 prot_G00232 [chloroplast] + 0.0043989 prot_G00284 [chloroplast] + 0.00411388 prot_G00503 [chloroplast] + 0.00354605 prot_G00579 [chloroplast] + 0.00334461 prot_G00816 [chloroplast] + 0.00747528 prot_G01199 [chloroplast] + 0.0106338 prot_G01365 [chloroplast] + 0.0033811 prot_G01568 [chloroplast] + 0.0162694 prot_G01576 [chloroplast] + 0.0118793 prot_G01589 [chloroplast] + 0.014829 prot_G01779 [chloroplast] + 0.0144323 prot_P56761 [chloroplast] + 0.00342562 prot_P56779 [chloroplast] + 0.00150243 prot_P56781 [chloroplast] + 0.0025454 prot_P56782 [chloroplast] + 0.00239724 prot_P56790 [chloroplast] + 0.00163125 prot_P60129 [chloroplast] + 0.00139477 prot_P61839 [chloroplast] + 0.00161446 prot_P62095 [chloroplast] + 0.00152104 prot_P62100 [chloroplast] + 0.00138054 prot_P62109 [chloroplast] + 0.00172321 prot_P62113 [chloroplast] -> O2, oxygen [chloroplast] + 4 H+, proton [thylakoidLumen] + 2 Plastoquinol-9 [chloroplast]
   Genes: ATTanz_1_CG10300 and ATTanz_1_CG10430 and ATTanz_1_CG10730 and ATTanz_1_CG10940 and ATTanz_1_1G15490 and ATTanz_1_1G42390 and ATTanz_1_1G59910 and ATTanz_1_1G70640 and ATTanz_1_2G14190 and ATTanz_1_2G29960 and ATTanz_1_3G30260 and ATTanz_1_4G14150 and ATTanz_1_5G66040 and AtCg00070 and AtCg00080 and AtCg00220 and AtCg00270 and AtCg00300 and AtCg00550 and AtCg00560 and AtCg00570 and AtCg00580 and AtCg00690 and AtCg00700

1549. photosystem II (PSII_h_EXP_2332), EC 1.10.3.9
   2 H2O, water [chloroplast] + 4 H+, proton [chloroplast] + 4 Photon [chloroplast] + 2 Plastoquinone-9 [chloroplast] + 0.00847227 prot_G00024 [chloroplast] + 0.00585607 prot_G00137 [chloroplast] + 0.00852701 prot_G00232 [chloroplast] + 0.0043989 prot_G00284 [chloroplast] + 0.00411388 prot_G00503 [chloroplast] + 0.00354605 prot_G00579 [chloroplast] + 0.00334461 prot_G00816 [chloroplast] + 0.00747528 prot_G01199 [chloroplast] + 0.0106338 prot_G01365 [chloroplast] + 0.0033811 prot_G01568 [chloroplast] + 0.0162694 prot_G01576 [chloroplast] + 0.0266649 prot_G01698 [chloroplast] + 0.0118793 prot_G01706 [chloroplast] + 0.0144323 prot_P56761 [chloroplast] + 0.00342562 prot_P56779 [chloroplast] + 0.00150243 prot_P56781 [chloroplast] + 0.0025454 prot_P56782 [chloroplast] + 0.00239724 prot_P56790 [chloroplast] + 0.00163125 prot_P60129 [chloroplast] + 0.00139477 prot_P61839 [chloroplast] + 0.00161446 prot_P62095 [chloroplast] + 0.00152104 prot_P62100 [chloroplast] + 0.00138054 prot_P62109 [chloroplast] + 0.00172321 prot_P62113 [chloroplast] -> O2, oxygen [chloroplast] + 4 H+, proton [thylakoidLumen] + 2 Plastoquinol-9 [chloroplast]
   Genes: ATTanz_1_CG10190 and ATTanz_1_CG10540 and ATTanz_1_CG10730 and ATTanz_1_CG10940 and ATTanz_1_1G15490 and ATTanz_1_1G42390 and ATTanz_1_1G59910 and ATTanz_1_1G70640 and ATTanz_1_2G14190 and ATTanz_1_2G29960 and ATTanz_1_3G30260 and ATTanz_1_4G14150 and ATTanz_1_5G66040 and AtCg00070 and AtCg00080 and AtCg00220 and AtCg00270 and AtCg00300 and AtCg00550 and AtCg00560 and AtCg00570 and AtCg00580 and AtCg00690 and AtCg00700

1550. photosystem II (PSII_h_EXP_2333), EC 1.10.3.9
   2 H2O, water [chloroplast] + 4 H+, proton [chloroplast] + 4 Photon [chloroplast] + 2 Plastoquinone-9 [chloroplast] + 0.00847227 prot_G00024 [chloroplast] + 0.00585607 prot_G00137 [chloroplast] + 0.00852701 prot_G00232 [chloroplast] + 0.0043989 prot_G00284 [chloroplast] + 0.00411388 prot_G00503 [chloroplast] + 0.00354605 prot_G00579 [chloroplast] + 0.00334461 prot_G00816 [chloroplast] + 0.00747528 prot_G01199 [chloroplast] + 0.0106338 prot_G01365 [chloroplast] + 0.0162694 prot_G01576 [chloroplast] + 0.0033811 prot_G01636 [chloroplast] + 0.0266649 prot_G01696 [chloroplast] + 0.0118793 prot_G01726 [chloroplast] + 0.0144323 prot_P56761 [chloroplast] + 0.00342562 prot_P56779 [chloroplast] + 0.00150243 prot_P56781 [chloroplast] + 0.0025454 prot_P56782 [chloroplast] + 0.00239724 prot_P56790 [chloroplast] + 0.00163125 prot_P60129 [chloroplast] + 0.00139477 prot_P61839 [chloroplast] + 0.00161446 prot_P62095 [chloroplast] + 0.00152104 prot_P62100 [chloroplast] + 0.00138054 prot_P62109 [chloroplast] + 0.00172321 prot_P62113 [chloroplast] -> O2, oxygen [chloroplast] + 4 H+, proton [thylakoidLumen] + 2 Plastoquinol-9 [chloroplast]
   Genes: ATTanz_1_CG10040 and ATTanz_1_CG10590 and ATTanz_1_CG10730 and ATTanz_1_CG11040 and ATTanz_1_1G15490 and ATTanz_1_1G42390 and ATTanz_1_1G59910 and ATTanz_1_1G70640 and ATTanz_1_2G14190 and ATTanz_1_2G29960 and ATTanz_1_3G30260 and ATTanz_1_4G14150 and ATTanz_1_5G66040 and AtCg00070 and AtCg00080 and AtCg00220 and AtCg00270 and AtCg00300 and AtCg00550 and AtCg00560 and AtCg00570 and AtCg00580 and AtCg00690 and AtCg00700

1551. photosystem II (PSII_h_EXP_2334), EC 1.10.3.9
   2 H2O, water [chloroplast] + 4 H+, proton [chloroplast] + 4 Photon [chloroplast] + 2 Plastoquinone-9 [chloroplast] + 0.00847227 prot_G00024 [chloroplast] + 0.00585607 prot_G00137 [chloroplast] + 0.00852701 prot_G00232 [chloroplast] + 0.0043989 prot_G00284 [chloroplast] + 0.00411388 prot_G00503 [chloroplast] + 0.00354605 prot_G00579 [chloroplast] + 0.00334461 prot_G00816 [chloroplast] + 0.00747528 prot_G01199 [chloroplast] + 0.0106338 prot_G01365 [chloroplast] + 0.0162694 prot_G01576 [chloroplast] + 0.0033811 prot_G01636 [chloroplast] + 0.0118793 prot_G01706 [chloroplast] + 0.014829 prot_G01779 [chloroplast] + 0.0144323 prot_P56761 [chloroplast] + 0.00342562 prot_P56779 [chloroplast] + 0.00150243 prot_P56781 [chloroplast] + 0.0025454 prot_P56782 [chloroplast] + 0.00239724 prot_P56790 [chloroplast] + 0.00163125 prot_P60129 [chloroplast] + 0.00139477 prot_P61839 [chloroplast] + 0.00161446 prot_P62095 [chloroplast] + 0.00152104 prot_P62100 [chloroplast] + 0.00138054 prot_P62109 [chloroplast] + 0.00172321 prot_P62113 [chloroplast] -> O2, oxygen [chloroplast] + 4 H+, proton [thylakoidLumen] + 2 Plastoquinol-9 [chloroplast]
   Genes: ATTanz_1_CG10190 and ATTanz_1_CG10430 and ATTanz_1_CG10730 and ATTanz_1_CG11040 and ATTanz_1_1G15490 and ATTanz_1_1G42390 and ATTanz_1_1G59910 and ATTanz_1_1G70640 and ATTanz_1_2G14190 and ATTanz_1_2G29960 and ATTanz_1_3G30260 and ATTanz_1_4G14150 and ATTanz_1_5G66040 and AtCg00070 and AtCg00080 and AtCg00220 and AtCg00270 and AtCg00300 and AtCg00550 and AtCg00560 and AtCg00570 and AtCg00580 and AtCg00690 and AtCg00700